Shewanella_putrefaciens_CN-32_SEED_model (yw595/SEED): Proline Synthesis
Organism: Shewanella putrefaciens
4 reactions and 5 genes.

1. ATP:L-glutamate 5-phosphotransferase (rxn00179), EC 2.7.2.11
   ATP + L-Glutamate + H+ <=> ADP + L-Glutamyl 5-phosphate  (cytosol)
   Genes: (peg.2740) or (peg.80)

2. L-Glutamate-5-semialdehyde:NADP+ 5-oxidoreductase (phosphorylationg) (rxn02373), EC 1.2.1.41
   NADPH + L-Glutamyl 5-phosphate => NADP + Phosphate + L-Glutamate5-semialdehyde  (cytosol)
   Genes: (peg.2739) or (peg.79)

3. L-Proline:NAD+ 5-oxidoreductase (rxn00929), EC 1.5.1.2
   NAD + L-Proline <=> NADH + H+ + 1-Pyrroline-5-carboxylate  (cytosol)
   Genes: peg.2478

4. L-Proline:NADP+ 5-oxidoreductase (rxn00931), EC 1.5.1.2
   NADP + L-Proline <=> NADPH + H+ + 1-Pyrroline-5-carboxylate  (cytosol)
   Genes: peg.2478

Genes: peg.2740, peg.80, peg.2478, peg.2739, peg.79